# Cyanoamino acid metabolism - Endosymbiont of Bathymodiolus septemdierum
KEGG pathway ebh00460
Organism: Endosymbiont of Bathymodiolus septemdierum (Prokaryotes > Bacteria > other Gammaproteobacteria > unclassified Gammaproteobacteria)
Projected from a reference pathway through KEGG orthologs, so not all of it need apply to this organism.
Class: Metabolism > Metabolism of other amino acids

Reactions:
  L-Asparagine => L-Aspartate. L-Asparagine + H2O <=> L-Aspartate + Ammonia (R00485, EC 3.5.1.1). Catalysed by L-asparaginase: ansA (BSEPE_0358).
  Glycine <=> L-Serine. 5,10-Methylenetetrahydrofolate + Glycine + H2O <=> Tetrahydrofolate + L-Serine (R00945, EC 2.1.2.1). Catalysed by glycine hydroxymethyltransferase: glyA (BSEPE_0832).
